A KEGG organism pathway
Organism: Lacticaseibacillus paracasei BD-II (Prokaryotes > Bacteria > Bacilli > Lacticaseibacillus)
Derived from the reference map by orthology, which does not show that the pathway is active here.

[Reactions]
* Phenylpyruvate <=> L-Phenylalanine. L-Phenylalanine + 2-Oxoglutarate <=> Phenylpyruvate + L-Glutamate (R00694, EC 2.6.1.9). Catalysed by histidinol-phosphate aminotransferase: LCBD_1629, LCBD_1639.
* 2-Phenylacetamide => Phenylacetic acid. 2-Phenylacetamide + H2O <=> Phenylacetic acid + Ammonia (R02540, EC 3.5.1.4). Catalysed by amidase: LCBD_2462.

Name of this pathway: Phenylalanine metabolism - Lacticaseibacillus paracasei BD-II
KEGG pathway lcs00360
Class: Metabolism > Amino acid metabolism
